Butanoate metabolism in Salmonella enterica subsp enterica serovar Heidelberg str SL476
Subsystem of AGORA2 Salmonella enterica subsp enterica serovar Heidelberg str SL476, a genome-scale metabolic model of Salmonella enterica subsp enterica serovar Heidelberg str SL476, version 2.01. It holds 12 reactions and 12 genes.

1. (S)-3-Hydroxybutanoyl-coa[c] 3-epimerase, EC 5.1.2.3
   (S)-3-hydroxybutanoyl-CoA(4-) <=> (R)-3-hydroxybutanoyl-CoA(4-)  (cytosol)
   Genes: (SEHA_RS13095 or SEHA_RS20895) or (SEHA_RS20895 or SEHA_RS13095)

2. (R)-3-Hydroxybutanoate:NAD+ oxidoreductase, EC 1.1.1.30
   (R)-3-hydroxybutyrate + NAD+ <=> Acetoacetate + H+ + NADH  (cytosol)
   Genes: SEHA_RS15320

3. Acetoacetate hydro-lyase
   Acetoacetate <=> 3-Butynoate + H2O  (cytosol)
   Genes: WP_001616169.1

4. Acetyl-CoA:acetoacetyl-CoA transferase, reversible, EC 2.8.3.8
   Acetoacetyl-CoA + Acetate <=> Acetoacetate + Acetyl-CoA  (cytosol)
   Genes: SEHA_RS07665 and SEHA_RS07665

5. acetyl-CoA: 4-hydroxybutanoate CoA transferase, EC 2.8.3.-
   4-Hydroxybutanoate + Acetyl-CoA <=> 4-Hydroxybutyryl-CoA + Acetate  (cytosol)
   Genes: SEHA_RS16445

6. Acetyl-CoA:butyrate-CoA transferase, reversible, EC 2.8.3.8
   Acetate + Butanoyl-CoA <=> Acetyl-CoA + Butyrate  (cytosol)
   Genes: SEHA_RS07665 and SEHA_RS07665

7. Glutaconyl-1-CoA carboxy-lyase
   Glutaconoyl-CoA <=> crotonoyl-CoA(4-) + CO2  (cytosol)
   Genes: WP_001180860.1

8. acyl-CoA dehydrogenase (butanoyl-CoA), EC 1.3.8.1
   crotonoyl-CoA(4-) + H+ + NADH <=> Butanoyl-CoA + NAD+  (cytosol)
   Genes: SEHA_RS02195

9. glutaryl-CoA dehydrogenase, EC 1.3.8.6
   FAD + glutaryl-CoA(5-) + H+ => crotonoyl-CoA(4-) + CO2 + FADH2  (cytosol)

10. Hydroxymethylglutaryl-CoA lyase, EC 4.1.3.4
   Hydroxymethylglutaryl-CoA => Acetoacetate + Acetyl-CoA  (cytosol)
   Genes: SEHA_RS16455

11. succinate-semialdehyde dehydrogenase (NAD), reversible, EC 1.2.1.16, 1.2.1.24
   H2O + NAD+ + Succinic semialdehyde <=> 2 H+ + NADH + Succinate  (cytosol)
   Genes: SEHA_RS23785 or SEHA_RS08720

12. succinate-semialdehyde dehydrogenase (NADP), reversible, EC 1.2.1.16
   H2O + NADP+ + Succinic semialdehyde <=> 2 H+ + NADPH + Succinate  (cytosol)
   Genes: SEHA_RS14670